AGORA2 Escherichia coli P0299438 11: Tyrosine metabolism
Organism: Escherichia coli P0299438 11
15 reactions and 15 genes.

- 3-Hydroxyphenylacetate + H+ + NADH + O2 -> (3,4-dihydroxyphenyl)acetate + H2O + NAD+ in the cytosol. 3-Hydroxyphenylacetate,NADH:oxygen oxidoreductase (3-hydroxylating) (EC 1.14.13.3), encoded by ECP029943811_RS24600.
- (3,4-dihydroxyphenyl)acetate + O2 -> 5-Carboxymethyl-2-hydroxymuconate semialdehyde + H+ in the cytosol. 3,4-dihydroxyphenylacetate 2,3-dioxygenase (EC 1.13.11.15), encoded by ECP029943811_RS24630.
- 5-Carboxymethyl-2-hydroxymuconate semialdehyde + H2O + NAD+ -> 5-Carboxymethyl-2-hydroxymuconate + 2 H+ + NADH in the cytosol. 4 carboxy 2 hydroxymuconate 6 semialdehyde dehydrogenase (EC 1.1.1.312), encoded by ECP029943811_RS24635.
- 5-Carboxymethyl-2-hydroxymuconate <-> 5-Carboxy-2-oxohept-3-enedioate in the cytosol. 5 carboxymethyl 2 hydroxymuconate delta isomerase (EC 5.3.3.10), encoded by ECP029943811_RS24625.
- 5-Carboxy-2-oxohept-3-enedioate + H+ -> 2-Hydroxyhepta-2-4-dienedioate + CO2 in the cytosol. 5 carboxy 2 oxohept 3 enedioate decarboxylation (EC 4.1.1.68), encoded by ECP029943811_RS24640.
- 2-Hydroxyhepta-2-4-dienedioate <-> 2-Oxohept-3-ene-1,7-dioate in the cytosol. 2-hydroxyhepta-2,4-diene-1,7-dioate isomerase (EC 4.1.1.68), encoded by ECP029943811_RS24640.
- 2-Oxohept-3-ene-1,7-dioate + H2O -> 2,4-Dihydroxyhept-2-enedioate in the cytosol. 2-oxo-hept-3-ene-1,7-dioate hydratase (EC 4.2.1.-), encoded by ECP029943811_RS24620.
- 2,4-Dihydroxyhept-2-enedioate -> Pyruvate + Succinic semialdehyde in the cytosol. 2,4-dihydroxyhept-2-ene-1,7-dioic acid aldolase (EC 4.1.2.52), encoded by ECP029943811_RS24615.
- 4-hydroxyphenylacetate + H+ + NADH + O2 -> (3,4-dihydroxyphenyl)acetate + H2O + NAD+ in the cytosol. 4-hydroxyphenylacetate,nadh[c]:oxygen oxidoreductase (3-hydroxylating) (EC 1.14.13.3), encoded by ECP029943811_RS24600.
- L-Arogenate + NAD+ <-> CO2 + NADH + L-tyrosine in the cytosol. Arogenate dehydrogenase (NAD+) (EC 1.3.1.43), encoded by 1116046.3.2805_10_23.peg.
- S-Adenosyl-L-methionine + NADPH + L-tyrosine <-> 5-Deoxyadenosine + H+ + Iminoglycine + L-methionine + NADP+ + p-Cresol in the cytosol. 2-iminoacetate synthase, encoded by 1116046.3.4375.peg.
- 2-Oxoglutarate + L-tyrosine <-> 3-(4-hydroxyphenyl)pyruvate + L-glutamate in the cytosol. Tyrosine Transaminase (EC 2.6.1.1, 2.6.1.5, 2.6.1.57, 2.6.1.9), encoded by 1116046.3.1006_21.peg or 1116046.3.2161_20.peg or 1116046.3.4447_16.peg or 1116046.3.4810_21.peg.
- NAD+ + Prephenate -> 3-(4-hydroxyphenyl)pyruvate + CO2 + NADH in the cytosol. prephenate dehydrogenase (EC 1.3.1.12), encoded by 1116046.3.2805_10_23.peg.
- NADP+ + Prephenate -> 3-(4-hydroxyphenyl)pyruvate + CO2 + NADPH in the cytosol. PrephenateNADP+ oxidoreductase(decarboxylating) (EC 1.3.1.13), encoded by ECP029943811_RS14435.
- H2O + O2 + Tyramine -> (4-hydroxyphenyl)acetaldehyde + Hydrogen peroxide + Ammonium in the cytosol. Tyramine:Oxygen Oxidoreductase (Deaminating) (Flavin-Containing) (Cytosol) (EC 1.4.3.21, 1.4.3.4, 1.4.9.2, 1.4.99.4), encoded by ECP029943811_RS07690.